One subsystem of AGORA2 Citrobacter sp L17, a genome-scale metabolic model of Citrobacter sp L17, version 2.01: 420 reactions (part 1 of 2).

1. (S)-propane-1,2-diol diffusion extracellular to periplasm
   (S)-propane-1,2-diol [extracellular space] ⇌ (S)-propane-1,2-diol [periplasm]

2. S-Propane-1,2-diol facilitated transport, periplasmatic
   (S)-propane-1,2-diol [periplasm] ⇌ (S)-propane-1,2-diol [cytosol]

3. meso-2,6-Diaminoheptanedioate diffusion extracellular to periplasm
   meso-2,6-Diaminoheptanedioate [extracellular space] ⇌ meso-2,6-Diaminoheptanedioate [periplasm]

4. meso-2,6-Diaminoheptanedioate transport via proton symport, reversible, periplasmatic
   meso-2,6-Diaminoheptanedioate [periplasm] + H+ [periplasm] ⇌ meso-2,6-Diaminoheptanedioate [cytosol] + H+ [cytosol]

5. 2-Dehydro-3-deoxy-D-gluconate diffusion extracellular to periplasm
   2-Dehydro-3-deoxy-D-gluconate [extracellular space] ⇌ 2-Dehydro-3-deoxy-D-gluconate [periplasm]

6. 2-dehydro-3-deoxy-D-gluconate transport via proton symport, reversible, periplasmatic
   2-Dehydro-3-deoxy-D-gluconate [periplasm] + H+ [periplasm] ⇌ 2-Dehydro-3-deoxy-D-gluconate [cytosol] + H+ [cytosol]

7. 4-Aminobutanoate diffusion extracellular to periplasm
   4-Aminobutanoate [extracellular space] ⇌ 4-Aminobutanoate [periplasm]

8. Transport of 4-Aminobutyrate  via Proton Symport, Reversible, periplasmatic
   4-Aminobutanoate [periplasm] + H+ [periplasm] ⇌ 4-Aminobutanoate [cytosol] + H+ [cytosol]

9. 5-aminosalicylic acid (Mesalamine) diffusion extracellular to periplasm
   5-Aminosalicylic Acid (Mesalamine) [extracellular space] ⇌ 5-Aminosalicylic Acid (Mesalamine) [periplasm]

10. 5-aminosalicylic acid permease, periplasmatic
   5-Aminosalicylic Acid (Mesalamine) [periplasm] ⇌ 5-Aminosalicylic Acid (Mesalamine) [cytosol]

11. 5-Fluorouracil diffusion extracellular to periplasm
   5-Fluorouracil [extracellular space] ⇌ 5-Fluorouracil [periplasm]

12. 5-Fluorouracil transport via Faciliated Diffusion, periplasmatic
   5-Fluorouracil [periplasm] ⇌ 5-Fluorouracil [cytosol]

13. 7-Aminoclonazepam diffusion extracellular to periplasm
   7-Aminoclonazepam [extracellular space] ⇌ 7-Aminoclonazepam [periplasm]

14. N-Acetyl-5-Aminosalicylic Acid permease, periplasmatic
   N-Acetyl-5-Aminosalicylic Acid [cytosol] ⇌ N-Acetyl-5-Aminosalicylic Acid [periplasm]

15. N-Acetyl-5-Aminosalicylic Acid diffusion extracellular to periplasm
   N-Acetyl-5-Aminosalicylic Acid [extracellular space] ⇌ N-Acetyl-5-Aminosalicylic Acid [periplasm]

16. acetaldehyde diffusion extracellular to periplasm
   Acetaldehyde [extracellular space] ⇌ Acetaldehyde [periplasm]

17. Acetaldehyde Reversible Transport, periplasmatic
   Acetaldehyde [periplasm] ⇌ Acetaldehyde [cytosol]

18. N-acetyl-D-glucosamine diffusion extracellular to periplasm
   N-acetyl-D-glucosamine [extracellular space] ⇌ N-acetyl-D-glucosamine [periplasm]

19. N-acetylglucosamine transport via proton symport irreversible, periplasmatic
   N-acetyl-D-glucosamine [periplasm] + H+ [periplasm] → N-acetyl-D-glucosamine [cytosol] + H+ [cytosol]

20. N-Acetyl-D-glucosamine transport via PEP:Pyr PTS, periplasmatic
   N-acetyl-D-glucosamine [periplasm] + Phosphoenolpyruvate [cytosol] → N-acetyl-D-glucosamine 6-phosphate(2-) [cytosol] + Pyruvate [cytosol]

21. Transport of Pyruvate Reversible via Proton Symport, periplasmatic
   H+ [periplasm] + Pyruvate [periplasm] ⇌ H+ [cytosol] + Pyruvate [cytosol]

22. N-Acetylisoniazid permease, periplasmatic
   N-Acetylisoniazid [cytosol] ⇌ N-Acetylisoniazid [periplasm]

23. N-Acetylisoniazid diffusion extracellular to periplasm
   N-Acetylisoniazid [extracellular space] ⇌ N-Acetylisoniazid [periplasm]

24. acetate diffusion extracellular to periplasm
   Acetate [extracellular space] ⇌ Acetate [periplasm]

25. acetate transporter, periplasmatic
   Acetate [periplasm] ⇌ Acetate [cytosol]

26. Adenine diffusion extracellular to periplasm
   Adenine [extracellular space] ⇌ Adenine [periplasm]

27. Adenosine diffusion extracellular to periplasm
   Adenosine [extracellular space] ⇌ Adenosine [periplasm]

28. Adenosine Transport Cnt3, periplasmatic
   Adenosine [periplasm] + H+ [periplasm] ⇌ Adenosine [cytosol] + H+ [cytosol]

29. Adenosylcobalamin diffusion extracellular to periplasm
   Adenosylcobalamin [extracellular space] ⇌ Adenosylcobalamin [periplasm]

30. Adenosylcobalamin transport via ABC system, periplasmatic
   Adenosylcobalamin [periplasm] + ATP [cytosol] + H2O [cytosol] → Adenosylcobalamin [cytosol] + ADP [cytosol] + H+ [cytosol] + phosphate [cytosol]

31. 2-Oxoglutarate diffusion extracellular to periplasm
   2-Oxoglutarate [extracellular space] ⇌ 2-Oxoglutarate [periplasm]

32. 2-oxoglutarate reversible transport via symport, periplasmatic
   2-Oxoglutarate [periplasm] + H+ [periplasm] ⇌ 2-Oxoglutarate [cytosol] + H+ [cytosol]

33. L-alanyl-L-aspartate diffusion extracellular to periplasm
   L-alanyl-L-aspartate [extracellular space] ⇌ L-alanyl-L-aspartate [periplasm]

34. L-alanyl-L-aspartate transport via ABC system, periplasmatic
   L-alanyl-L-aspartate [periplasm] + ATP [cytosol] + H2O [cytosol] → ADP [cytosol] + L-alanyl-L-aspartate [cytosol] + H+ [cytosol] + phosphate [cytosol]

35. L-alanyl-L-glutamine diffusion extracellular to periplasm
   L-alanyl-L-glutamine [extracellular space] ⇌ L-alanyl-L-glutamine [periplasm]

36. L-alanyl-L-glutamine transport via ABC system, periplasmatic
   L-alanyl-L-glutamine [periplasm] + ATP [cytosol] + H2O [cytosol] → ADP [cytosol] + L-alanyl-L-glutamine [cytosol] + H+ [cytosol] + phosphate [cytosol]

37. L-alanyl-L-glutamate diffusion extracellular to periplasm
   L-alanyl-L-glutamate [extracellular space] ⇌ L-alanyl-L-glutamate [periplasm]

38. L-alanyl-L-glutamate transport via ABC system, periplasmatic
   L-alanyl-L-glutamate [periplasm] + ATP [cytosol] + H2O [cytosol] → ADP [cytosol] + L-alanyl-L-glutamate [cytosol] + H+ [cytosol] + phosphate [cytosol]

39. L-alanylglycine diffusion extracellular to periplasm
   L-alanylglycine [extracellular space] ⇌ L-alanylglycine [periplasm]

40. L-alanylglycine transport via ABC system, periplasmatic
   L-alanylglycine [periplasm] + ATP [cytosol] + H2O [cytosol] → ADP [cytosol] + L-alanylglycine [cytosol] + H+ [cytosol] + phosphate [cytosol]

41. L-alanyl-L-histidine diffusion extracellular to periplasm
   L-alanyl-L-histidine [extracellular space] ⇌ L-alanyl-L-histidine [periplasm]

42. L-alanyl-L-histidine transport via ABC system, periplasmatic
   L-alanyl-L-histidine [periplasm] + ATP [cytosol] + H2O [cytosol] → ADP [cytosol] + L-alanyl-L-histidine [cytosol] + H+ [cytosol] + phosphate [cytosol]

43. L-alanyl-L-leucine diffusion extracellular to periplasm
   L-alanyl-L-leucine [extracellular space] ⇌ L-alanyl-L-leucine [periplasm]

44. L-alanyl-L-leucine transport via ABC system, periplasmatic
   L-alanyl-L-leucine [periplasm] + ATP [cytosol] + H2O [cytosol] → ADP [cytosol] + L-alanyl-L-leucine [cytosol] + H+ [cytosol] + phosphate [cytosol]

45. L-alanyl-L-threonine diffusion extracellular to periplasm
   L-alanyl-L-threonine [extracellular space] ⇌ L-alanyl-L-threonine [periplasm]

46. L-alanyl-L-threonine transport via ABC system, periplasmatic
   L-alanyl-L-threonine [periplasm] + ATP [cytosol] + H2O [cytosol] → ADP [cytosol] + L-alanyl-L-threonine [cytosol] + H+ [cytosol] + phosphate [cytosol]

47. D-alanine diffusion extracellular to periplasm
   D-alanine [extracellular space] ⇌ D-alanine [periplasm]

48. D-Alanine Transport via Proton Symport, periplasmatic
   D-alanine [periplasm] + H+ [periplasm] ⇌ D-alanine [cytosol] + H+ [cytosol]

49. L-alanine diffusion extracellular to periplasm
   L-alanine [extracellular space] ⇌ L-alanine [periplasm]

50. L-Alanine Reversible Transport via Proton Symport, periplasmatic
   L-alanine [periplasm] + H+ [periplasm] ⇌ L-alanine [cytosol] + H+ [cytosol]

51. 7-Amino Nitrozepam diffusion extracellular to periplasm
   7-Amino Nitrozepam [extracellular space] ⇌ 7-Amino Nitrozepam [periplasm]

52. L-arabinose diffusion extracellular to periplasm
   L-arabinose [extracellular space] ⇌ L-arabinose [periplasm]

53. L-arabinose transport via ABC system, periplasmatic, EC 3.6.3.17
   L-arabinose [periplasm] + ATP [cytosol] + H2O [cytosol] → ADP [cytosol] + L-arabinose [cytosol] + H+ [cytosol] + phosphate [cytosol]

54. Arbutin diffusion extracellular to periplasm
   Arbutin [extracellular space] ⇌ Arbutin [periplasm]

55. arbutin transport via PEP:Pyr PTS, periplasmatic
   Arbutin [periplasm] + Phosphoenolpyruvate [cytosol] → Arbutin 6-phosphate [cytosol] + Pyruvate [cytosol]

56. L-arginine diffusion extracellular to periplasm
   L-arginine [extracellular space] ⇌ L-arginine [periplasm]

57. L-arginine transport via ABC system, periplasmatic, EC 3.6.3.21
   L-arginine [periplasm] + ATP [cytosol] + H2O [cytosol] → ADP [cytosol] + L-arginine [cytosol] + H+ [cytosol] + phosphate [cytosol]

58. Y+Lat2 Utilized Transport, periplasmatic
   L-arginine [periplasm] + Ornithine [cytosol] ⇌ L-arginine [cytosol] + Ornithine [periplasm]

59. ornithine transport via ABC system, periplasmatic, EC 3.6.3.21
   ATP [cytosol] + H2O [cytosol] + Ornithine [periplasm] → ADP [cytosol] + H+ [cytosol] + Ornithine [cytosol] + phosphate [cytosol]

60. Ornithine diffusion extracellular to periplasm
   Ornithine [extracellular space] ⇌ Ornithine [periplasm]

61. arsenite diffusion extracellular to periplasm
   arsenite [extracellular space] ⇌ arsenite [periplasm]

62. arsenite transport via diffusion, periplasmatic
   arsenite [periplasm] ⇌ arsenite [cytosol]

63. arsenate diffusion extracellular to periplasm
   arsenate [extracellular space] ⇌ arsenate [periplasm]

64. Arsenate transport via permease, periplasmatic
   arsenate [periplasm] ⇌ arsenate [cytosol]

65. L-aspartate diffusion extracellular to periplasm
   L-aspartate [extracellular space] ⇌ L-aspartate [periplasm]

66. L-aspartate transport via ABC system, periplasmatic, EC 3.6.3.21
   L-aspartate [periplasm] + ATP [cytosol] + H2O [cytosol] → ADP [cytosol] + L-aspartate [cytosol] + H+ [cytosol] + phosphate [cytosol]

67. Aspartate transport via proton symport (2 H) irreversible, periplasmatic
   L-aspartate [periplasm] + 2 H+ [periplasm] → L-aspartate [cytosol] + 2 H+ [cytosol]

68. L-asparate transport via proton symport (3 H), periplasmatic
   L-aspartate [periplasm] + 3 H+ [periplasm] → L-aspartate [cytosol] + 3 H+ [cytosol]

69. L-aspartate transport in via proton symport, periplasmatic
   L-aspartate [periplasm] + H+ [periplasm] → L-aspartate [cytosol] + H+ [cytosol]

70. (R)-3-hydroxybutyrate diffusion extracellular to periplasm
   (R)-3-hydroxybutyrate [extracellular space] ⇌ (R)-3-hydroxybutyrate [periplasm]

71. Transport of (R)-3-hydroxybutanoate [extraorganism-cytosol](passive), periplasmatic
   (R)-3-hydroxybutyrate [periplasm] ⇌ (R)-3-hydroxybutyrate [cytosol]

72. butanesulfonate diffusion extracellular to periplasm
   butanesulfonate [extracellular space] ⇌ butanesulfonate [periplasm]

73. butanesulfonate transport via ABC system, periplasmatic
   ATP [cytosol] + butanesulfonate [periplasm] + H2O [cytosol] → ADP [cytosol] + butanesulfonate [cytosol] + H+ [cytosol] + phosphate [cytosol]

74. Benzamide transport via proton symport, periplasm
   Benzamide [periplasm] + H+ [periplasm] ⇌ Benzamide [cytosol] + H+ [cytosol]

75. beta-glucuronidase reaction product export Benzoate, periplasmatic
   benzoate [cytosol] → benzoate [periplasm]

76. benzoate diffusion extracellular to periplasm
   benzoate [extracellular space] ⇌ benzoate [periplasm]

77. calcium(2+) diffusion extracellular to periplasm, EC 3.6.3.8
   calcium(2+) [extracellular space] ⇌ calcium(2+) [periplasm]

78. Calcium transport via proton antiport, irreversible, periplasmatic
   calcium(2+) [periplasm] + H+ [cytosol] → calcium(2+) [cytosol] + H+ [periplasm]

79. Cob(I)alamin diffusion extracellular to periplasm
   Cob(I)alamin [extracellular space] ⇌ Cob(I)alamin [periplasm]

80. Cob(1)alamin transport via ABC system, periplasmatic, EC 3.6.3.33
   ATP [cytosol] + Cob(I)alamin [periplasm] + H2O [cytosol] → ADP [cytosol] + Cob(I)alamin [cytosol] + H+ [cytosol] + phosphate [cytosol]

81. Cob(II)alamin diffusion extracellular to periplasm
   Cob(II)alamin [extracellular space] ⇌ Cob(II)alamin [periplasm]

82. Cob(II)alamin transport via ABC system, periplasmatic
   ATP [cytosol] + Cob(II)alamin [periplasm] + H2O [cytosol] → ADP [cytosol] + Cob(II)alamin [cytosol] + H+ [cytosol] + phosphate [cytosol]

83. cadmium transport out via ABC system, periplasmatic
   ATP [cytosol] + Cadmium [cytosol] + H2O [cytosol] → ADP [cytosol] + Cadmium [periplasm] + H+ [cytosol] + phosphate [cytosol]

84. Cadmium diffusion extracellular to periplasm
   Cadmium [extracellular space] ⇌ Cadmium [periplasm]

85. cellobiose diffusion extracellular to periplasm
   cellobiose [extracellular space] ⇌ cellobiose [periplasm]

86. cellobiose transport via PEPPyr PTS, periplasmatic
   cellobiose [periplasm] + Phosphoenolpyruvate [cytosol] → 6-Phospho-beta-D-glucosyl-(1,4)-D-glucose [cytosol] + Pyruvate [cytosol]

87. L-cysteinylglycine diffusion extracellular to periplasm
   L-cysteinylglycine [extracellular space] ⇌ L-cysteinylglycine [periplasm]

88. L-cysteinylglycine transport via ABC system, periplasmatic
   ATP [cytosol] + L-cysteinylglycine [periplasm] + H2O [cytosol] → ADP [cytosol] + L-cysteinylglycine [cytosol] + H+ [cytosol] + phosphate [cytosol]

89. Chloramphenicol diffusion extracellular to periplasm
   Chloramphenicol [extracellular space] ⇌ Chloramphenicol [periplasm]

90. Choline diffusion extracellular to periplasm
   Choline [extracellular space] ⇌ Choline [periplasm]

91. choline transport via proton symport, reversible, periplasmatic
   Choline [periplasm] + H+ [periplasm] ⇌ Choline [cytosol] + H+ [cytosol]

92. Citrate diffusion extracellular to periplasm
   Citrate [extracellular space] ⇌ Citrate [periplasm]

93. citrate transport in via proton symport, periplasmatic
   Citrate [periplasm] + H+ [periplasm] → Citrate [cytosol] + H+ [cytosol]

94. Citrate transport via succinate antiport, periplasmatic
   Citrate [periplasm] + Succinate [cytosol] ⇌ Citrate [cytosol] + Succinate [periplasm]

95. succinate transport via proton symport (2 H), periplasmatic
   2 H+ [periplasm] + Succinate [periplasm] → 2 H+ [cytosol] + Succinate [cytosol]

96. Succinate transport via diffusion, periplasmatic
   Succinate [cytosol] ⇌ Succinate [periplasm]

97. Succintate transport via proton symport (3 H), periplasmatic
   3 H+ [periplasm] + Succinate [periplasm] → 3 H+ [cytosol] + Succinate [cytosol]

98. Succinate diffusion extracellular to periplasm
   Succinate [extracellular space] ⇌ Succinate [periplasm]

99. iron (III) dicitrate transport via ABC system, periplasmatic
   ATP [cytosol] + 2 Citrate [periplasm] + Fe3+ [periplasm] + H2O [cytosol] → ADP [cytosol] + 2 Citrate [cytosol] + Fe3+ [cytosol] + H+ [cytosol] + phosphate [cytosol]

100. Chloride diffusion extracellular to periplasm
   Chloride [extracellular space] ⇌ Chloride [periplasm]

101. Major Facilitator(MFS) TCDB:2.A.1.14.6, periplasmatic
   Chloride [periplasm] ⇌ Chloride [cytosol]

102. carbon dioxide diffusion extracellular to periplasm
   CO2 [extracellular space] ⇌ CO2 [periplasm]

103. CO2 Transporter via Diffusion, periplasmatic
   CO2 [periplasm] ⇌ CO2 [cytosol]

104. Co2+ diffusion extracellular to periplasm
   Co2+ [extracellular space] ⇌ Co2+ [periplasm]

105. cobalt transport in/out via permease (no H+), periplasmatic
   Co2+ [cytosol] ⇌ Co2+ [periplasm]

106. L-Carnitine diffusion extracellular to periplasm
   L-Carnitine [extracellular space] ⇌ L-Carnitine [periplasm]

107. Carnitine/butyrobetaine antiporter, periplasmatic
   L-Carnitine [periplasm] + gamma-butyrobetaine [cytosol] ⇌ L-Carnitine [cytosol] + gamma-butyrobetaine [periplasm]

108. gamma-butyrobetaine diffusion extracellular to periplasm
   gamma-butyrobetaine [extracellular space] ⇌ gamma-butyrobetaine [periplasm]

109. cytosine diffusion extracellular to periplasm
   cytosine [extracellular space] ⇌ cytosine [periplasm]

110. cytosine transport in via proton symport, periplasmatic
   cytosine [periplasm] + H+ [periplasm] → cytosine [cytosol] + H+ [cytosol]

111. crotonobetaine diffusion extracellular to periplasm
   crotonobetaine [extracellular space] ⇌ crotonobetaine [periplasm]

112. Crotonobetaine transport, periplasmatic
   crotonobetaine [cytosol] → crotonobetaine [periplasm]

113. Cu2+ diffusion extracellular to periplasm
   Cu2+ [extracellular space] ⇌ Cu2+ [periplasm]

114. Copper transport via ABC system, periplasmatic
   ATP [cytosol] + Cu2+ [periplasm] + H2O [cytosol] → ADP [cytosol] + Cu2+ [cytosol] + H+ [cytosol] + phosphate [cytosol]

115. Copper export via ATPase, periplasmatic
   ATP [cytosol] + Cu2+ [cytosol] + H2O [cytosol] → ADP [cytosol] + Cu2+ [periplasm] + H+ [cytosol] + phosphate [cytosol]

116. Cytidine diffusion extracellular to periplasm
   Cytidine [extracellular space] ⇌ Cytidine [periplasm]

117. Cytidine Transport in via Proton Symport, Reversible, periplasmatic
   Cytidine [periplasm] + H+ [periplasm] ⇌ Cytidine [cytosol] + H+ [cytosol]

118. Clonazepam diffusion extracellular to periplasm
   Clonazepam [extracellular space] ⇌ Clonazepam [periplasm]

119. 2-deoxyadenosine diffusion extracellular to periplasm
   2-deoxyadenosine [extracellular space] ⇌ 2-deoxyadenosine [periplasm]

120. deoxyadenosine transport in via proton symport reversible, periplasmatic
   2-deoxyadenosine [periplasm] + H+ [periplasm] ⇌ 2-deoxyadenosine [cytosol] + H+ [cytosol]

121. Deoxycytidine diffusion extracellular to periplasm
   Deoxycytidine [extracellular space] ⇌ Deoxycytidine [periplasm]

122. deoxycytidine transport in via proton symport reversible, periplasmatic
   Deoxycytidine [periplasm] + H+ [periplasm] ⇌ Deoxycytidine [cytosol] + H+ [cytosol]

123. Gemcitabine diffusion extracellular to periplasm
   Gemcitabine [extracellular space] ⇌ Gemcitabine [periplasm]

124. Cytidine Deaminase (Gemcitabine), periplasmatic
   Gemcitabine + H2O + H+ → 2,2-Difluorodeoxyuridine + Ammonium  (periplasm)

125. 2,2-Difluorodeoxyuridine diffusion extracellular to periplasm
   2,2-Difluorodeoxyuridine [extracellular space] ⇌ 2,2-Difluorodeoxyuridine [periplasm]

126. Deoxyguanosine diffusion extracellular to periplasm
   Deoxyguanosine [extracellular space] ⇌ Deoxyguanosine [periplasm]

127. deoxyguanosine transport in via proton symport, periplasmatic
   Deoxyguanosine [periplasm] + H+ [periplasm] → Deoxyguanosine [cytosol] + H+ [cytosol]

128. 5,6-Dihydro-5-fluorouracil diffusion extracellular to periplasm
   5,6-Dihydro-5-fluorouracil [extracellular space] ⇌ 5,6-Dihydro-5-fluorouracil [periplasm]

129. 5,6-Dihydro 5-Fluoro Uracil Transport via Faciliated Diffusion, periplasmatic
   5,6-Dihydro-5-fluorouracil [periplasm] ⇌ 5,6-Dihydro-5-fluorouracil [cytosol]

130. 2,3-dihydroxicinnamic acid diffusion extracellular to periplasm
   2,3-dihydroxicinnamic acid [extracellular space] ⇌ 2,3-dihydroxicinnamic acid [periplasm]

131. 2,3-dihydroxicinnamic acid transport in via proton symport reversible, periplasmatic
   2,3-dihydroxicinnamic acid [periplasm] + H+ [periplasm] ⇌ 2,3-dihydroxicinnamic acid [cytosol] + H+ [cytosol]

132. 3-(2,3-Dihydroxyphenyl)propanoate diffusion extracellular to periplasm
   3-(2,3-Dihydroxyphenyl)propanoate [extracellular space] ⇌ 3-(2,3-Dihydroxyphenyl)propanoate [periplasm]

133. 3-(2,3-Dihydroxyphenyl)propanoate transport in via proton symport reversible, periplasmatic
   3-(2,3-Dihydroxyphenyl)propanoate [periplasm] + H+ [periplasm] ⇌ 3-(2,3-Dihydroxyphenyl)propanoate [cytosol] + H+ [cytosol]

134. Deoxyinosine diffusion extracellular to periplasm
   Deoxyinosine [extracellular space] ⇌ Deoxyinosine [periplasm]

135. deoxyinosine transport in via proton symport, periplasmatic
   Deoxyinosine [periplasm] + H+ [periplasm] → Deoxyinosine [cytosol] + H+ [cytosol]

136. 2-deoxy-D-ribose diffusion extracellular to periplasm
   2-deoxy-D-ribose [extracellular space] ⇌ 2-deoxy-D-ribose [periplasm]

137. Deoxyribose transport via ABC system, periplasmatic
   ATP [cytosol] + 2-deoxy-D-ribose [periplasm] + H2O [cytosol] → ADP [cytosol] + 2-deoxy-D-ribose [cytosol] + H+ [cytosol] + phosphate [cytosol]

138. Deoxyuridine diffusion extracellular to periplasm
   Deoxyuridine [extracellular space] ⇌ Deoxyuridine [periplasm]

139. deoxyuridine transport in via proton symport, periplasmatic
   Deoxyuridine [periplasm] + H+ [periplasm] → Deoxyuridine [cytosol] + H+ [cytosol]

140. etha[c] diffusion extracellular to periplasm
   Ethanolamine [extracellular space] ⇌ Ethanolamine [periplasm]

141. Ethanolamine transport in via proton symport, periplasmatic
   Ethanolamine [periplasm] + H+ [periplasm] → Ethanolamine [cytosol] + H+ [cytosol]

142. ethanesulfonate diffusion extracellular to periplasm
   ethanesulfonate [extracellular space] ⇌ ethanesulfonate [periplasm]

143. ethanesulfonate transport via ABC system, periplasmatic
   ATP [cytosol] + ethanesulfonate [periplasm] + H2O [cytosol] → ADP [cytosol] + ethanesulfonate [cytosol] + H+ [cytosol] + phosphate [cytosol]

144. ethanol diffusion extracellular to periplasm
   Ethanol [extracellular space] ⇌ Ethanol [periplasm]

145. ethanol reversible transport via proton symport, periplasmatic
   Ethanol [periplasm] + H+ [periplasm] ⇌ Ethanol [cytosol] + H+ [cytosol]

146. 5-Fluorocytosine diffusion extracellular to periplasm
   5-Fluorocytosine [extracellular space] ⇌ 5-Fluorocytosine [periplasm]

147. 5-fluorocytosine transport via Faciliated Diffusion, periplasmatic
   5-Fluorocytosine [periplasm] ⇌ 5-Fluorocytosine [cytosol]

148. Fe2+ diffusion extracellular to periplasm
   Fe2+ [extracellular space] ⇌ Fe2+ [periplasm]

149. iron (II) transport via ABC system, periplasmatic
   ATP [cytosol] + Fe2+ [periplasm] + H2O [cytosol] → ADP [cytosol] + Fe2+ [cytosol] + H+ [cytosol] + phosphate [cytosol]

150. Fe3+ diffusion extracellular to periplasm
   Fe3+ [extracellular space] ⇌ Fe3+ [periplasm]

151. iron (III) transport via ABC system, periplasmatic, EC 3.6.3.30
   ATP [cytosol] + Fe3+ [periplasm] + H2O [cytosol] → ADP [cytosol] + Fe3+ [cytosol] + H+ [cytosol] + phosphate [cytosol]

152. iron III transport, periplasmatic
   Fe3+ [periplasm] → Fe3+ [cytosol]

153. Ferrichrome diffusion extracellular to periplasm
   Ferrichrome [extracellular space] ⇌ Ferrichrome [periplasm]

154. Ferrichrome transport via ABC module, periplasmatic, EC 3.6.3.34
   ATP [cytosol] + Ferrichrome [periplasm] + H2O [cytosol] → ADP [cytosol] + Ferrichrome [cytosol] + H+ [cytosol] + phosphate [cytosol]

155. Formate diffusion extracellular to periplasm
   Formate [extracellular space] ⇌ Formate [periplasm]

156. formate transport in via proton symport, periplasmatic
   Formate [periplasm] + H+ [periplasm] ⇌ Formate [cytosol] + H+ [cytosol]

157. D-Fructose diffusion extracellular to periplasm
   D-Fructose [extracellular space] ⇌ D-Fructose [periplasm]

158. D-fructose transport via PEP:Pyr PTS, periplasmatic
   D-Fructose [periplasm] + Phosphoenolpyruvate [cytosol] → D-Fructose 1-phosphate [cytosol] + Pyruvate [cytosol]

159. L-Fucose 1-phosphate diffusion extracellular to periplasm
   L-Fucose 1-phosphate [extracellular space] ⇌ L-Fucose 1-phosphate [periplasm]

160. Fucose 1-phosphate transport via phosphate antiport, periplasmatic
   L-Fucose 1-phosphate [periplasm] + 2 phosphate [cytosol] ⇌ L-Fucose 1-phosphate [cytosol] + 2 phosphate [periplasm]

161. Fumarate diffusion extracellular to periplasm
   Fumarate [extracellular space] ⇌ Fumarate [periplasm]

162. Fumarate transport via proton symport (2 H), periplasmatic
   Fumarate [periplasm] + 2 H+ [periplasm] → Fumarate [cytosol] + 2 H+ [cytosol]

163. fumarate reversible transport via symport, periplasmatic
   Fumarate [periplasm] + H+ [periplasm] ⇌ Fumarate [cytosol] + H+ [cytosol]

164. D-Glucose 6-phosphate diffusion extracellular to periplasm
   D-Glucose 6-phosphate [extracellular space] ⇌ D-Glucose 6-phosphate [periplasm]

165. Glucose-6-phosphate transport via phosphate antiport, periplasmatic
   D-Glucose 6-phosphate [periplasm] + 2 phosphate [cytosol] → D-Glucose 6-phosphate [cytosol] + 2 phosphate [periplasm]

166. D-Galactonate diffusion extracellular to periplasm
   D-Galactonate [extracellular space] ⇌ D-Galactonate [periplasm]

167. D-galactonate transport via proton symport, reversible, periplasmatic
   D-Galactonate [periplasm] + H+ [periplasm] ⇌ D-Galactonate [cytosol] + H+ [cytosol]

168. D-Galactarate diffusion extracellular to periplasm
   D-Galactarate [extracellular space] ⇌ D-Galactarate [periplasm]

169. galactarate transport in via proton symport, periplasmatic
   D-Galactarate [periplasm] + H+ [periplasm] ⇌ D-Galactarate [cytosol] + H+ [cytosol]

170. galactitol diffusion extracellular to periplasm
   galactitol [extracellular space] ⇌ galactitol [periplasm]

171. Galactitol transport via PEP:Pyr PTS, periplasmatic
   galactitol [periplasm] + Phosphoenolpyruvate [cytosol] → Galactitol 1-phosphate [cytosol] + Pyruvate [cytosol]

172. galacturonate transport in via proton symport, periplasmatic
   D-Galacturonate [cytosol] + H+ [cytosol] ⇌ D-Galacturonate [periplasm] + H+ [periplasm]

173. D-Galacturonate diffusion extracellular to periplasm
   D-Galacturonate [extracellular space] ⇌ D-Galacturonate [periplasm]

174. D-Galactose diffusion extracellular to periplasm
   D-Galactose [extracellular space] ⇌ D-Galactose [periplasm]

175. D-galactose transport via ABC system, periplasmatic, EC 3.6.3.17
   ATP [cytosol] + D-Galactose [periplasm] + H2O [cytosol] → ADP [cytosol] + D-Galactose [cytosol] + H+ [cytosol] + phosphate [cytosol]

176. Galactose Transport (Uniport), periplasmatic
   D-Galactose [periplasm] ⇌ D-Galactose [cytosol]

177. D-Galactose Transport via Proton Symport, periplasmatic
   D-Galactose [periplasm] + 2 H+ [periplasm] → D-Galactose [cytosol] + 2 H+ [cytosol]

178. D-Glucosamine diffusion extracellular to periplasm
   D-Glucosamine [extracellular space] ⇌ D-Glucosamine [periplasm]

179. D-glucosamine transport via PEP:Pyr PTS, periplasmatic
   D-Glucosamine [periplasm] + Phosphoenolpyruvate [cytosol] → D-Glucosamine 6-phosphate [cytosol] + Pyruvate [cytosol]

180. glucosamine transport (proton symport), periplasmatic
   D-Glucosamine [periplasm] + H+ [periplasm] ⇌ D-Glucosamine [cytosol] + H+ [cytosol]

181. gamma-butyrobetaine transport, periplasmatic
   gamma-butyrobetaine [cytosol] → gamma-butyrobetaine [periplasm]

182. D-gluconate diffusion extracellular to periplasm
   D-gluconate [extracellular space] ⇌ D-gluconate [periplasm]

183. D-gluconate transport via proton symport, reversible, periplasmatic
   D-gluconate [periplasm] + H+ [periplasm] ⇌ D-gluconate [cytosol] + H+ [cytosol]

184. D-glucarate(2-) diffusion extracellular to periplasm
   D-glucarate(2-) [extracellular space] ⇌ D-glucarate(2-) [periplasm]

185. glucarate transport in via proton symport, periplasmatic
   D-glucarate(2-) [periplasm] + H+ [periplasm] ⇌ D-glucarate(2-) [cytosol] + H+ [cytosol]

186. D-glucuronate diffusion extracellular to periplasm
   D-glucuronate [extracellular space] ⇌ D-glucuronate [periplasm]

187. glucuronate transport in via proton symport, periplasmatic
   D-glucuronate [periplasm] + H+ [periplasm] ⇌ D-glucuronate [cytosol] + H+ [cytosol]

188. D-glucose diffusion extracellular to periplasm
   D-glucose [extracellular space] ⇌ D-glucose [periplasm]

189. D-glucose transport via ABC system, periplasmatic, EC 3.6.3.17
   ATP [cytosol] + D-glucose [periplasm] + H2O [cytosol] → ADP [cytosol] + D-glucose [cytosol] + H+ [cytosol] + phosphate [cytosol]

190. D-glucose transport via PEP:Pyr PTS, periplasmatic
   D-glucose [periplasm] + Phosphoenolpyruvate [cytosol] → D-Glucose 6-phosphate [cytosol] + Pyruvate [cytosol]

191. D-glucose transport in via proton symport, periplasmatic
   D-glucose [periplasm] + H+ [periplasm] → D-glucose [cytosol] + H+ [cytosol]

192. L-glutamine diffusion extracellular to periplasm
   L-glutamine [extracellular space] ⇌ L-glutamine [periplasm]

193. L-glutamine transport via ABC system, periplasmatic, EC 3.6.3.21
   ATP [cytosol] + L-glutamine [periplasm] + H2O [cytosol] → ADP [cytosol] + L-glutamine [cytosol] + H+ [cytosol] + phosphate [cytosol]

194. L-glutamate diffusion extracellular to periplasm
   L-glutamate [extracellular space] ⇌ L-glutamate [periplasm]

195. L-glutamate transport via ABC system, periplasmatic, EC 3.6.3.21
   ATP [cytosol] + L-glutamate [periplasm] + H2O [cytosol] → ADP [cytosol] + L-glutamate [cytosol] + H+ [cytosol] + phosphate [cytosol]

196. L-glutamate transport via proton symport, reversible, periplasmatic
   L-glutamate [periplasm] + H+ [periplasm] ⇌ L-glutamate [cytosol] + H+ [cytosol]

197. Major Facilitator (Mfs) Tcdb:2.A.18.6.3, periplasmatic
   L-glutamate [periplasm] + Sodium [periplasm] → L-glutamate [cytosol] + Sodium [cytosol]

198. Glycyl-L-asparagine diffusion extracellular to periplasm
   Glycyl-L-asparagine [extracellular space] ⇌ Glycyl-L-asparagine [periplasm]

199. Glycyl-L-asparagine transport via ABC system, periplasmatic
   ATP [cytosol] + Glycyl-L-asparagine [periplasm] + H2O [cytosol] → ADP [cytosol] + Glycyl-L-asparagine [cytosol] + H+ [cytosol] + phosphate [cytosol]

200. Glycyl-L-aspartate diffusion extracellular to periplasm
   Glycyl-L-aspartate [extracellular space] ⇌ Glycyl-L-aspartate [periplasm]

201. Glycyl-L-aspartate transport via ABC system, periplasmatic
   ATP [cytosol] + Glycyl-L-aspartate [periplasm] + H2O [cytosol] → ADP [cytosol] + Glycyl-L-aspartate [cytosol] + H+ [cytosol] + phosphate [cytosol]

202. glycine betaine diffusion extracellular to periplasm
   glycine betaine [extracellular space] ⇌ glycine betaine [periplasm]

203. Glycine betaine transport via ABC system, periplasmatic
   ATP [cytosol] + glycine betaine [periplasm] + H2O [cytosol] → ADP [cytosol] + glycine betaine [cytosol] + H+ [cytosol] + phosphate [cytosol]

204. Glycerol 3-phosphate diffusion extracellular to periplasm
   Glycerol 3-phosphate [extracellular space] ⇌ Glycerol 3-phosphate [periplasm]

205. sn-Glycerol 3-phosphate transport via ABC system, periplasmatic, EC 3.6.3.20
   ATP [cytosol] + Glycerol 3-phosphate [periplasm] + H2O [cytosol] → ADP [cytosol] + Glycerol 3-phosphate [cytosol] + H+ [cytosol] + phosphate [cytosol]

206. glycerol-3-phosphate transport in via proton symport irreversible, periplasmatic
   Glycerol 3-phosphate [periplasm] + H+ [periplasm] → Glycerol 3-phosphate [cytosol] + H+ [cytosol]

207. Gly-Cys diffusion extracellular to periplasm
   Gly-Cys [extracellular space] ⇌ Gly-Cys [periplasm]

208. Gly-Cys ABC transporter, periplasmatic
   ATP [cytosol] + Gly-Cys [periplasm] + H2O [cytosol] → ADP [cytosol] + Gly-Cys [cytosol] + H+ [cytosol] + phosphate [cytosol]

Subsystem: Transport, periplasmatic